Transport in Companilactobacillus paralimentarius
Subsystem of Lactobacillus paralimentarius DSM 13961 = JCM 10707 (Tjmoutinho/Lactobacillus), a genome-scale metabolic model of Companilactobacillus paralimentarius. It holds 105 reactions and 128 genes.
The model file names no subsystems; reactions are grouped by the subsystem or pathway that their identifiers have in BiGG, VMH, KEGG or MetaCyc, so a group may be only a fragment of its pathway.

- 2 H+ [cytosol] + H2 [cytosol] + Ubiquinone-8 [cytosol] => 2 H+ [extracellular] + Ubiquinol-8 [cytosol]. hydrogenase (ubiquinone-8: 2 protons) (EC 1.18.99.1), encoded by 1423765_._4_._peg_._170.
- H2O [cytosol] + ATP [cytosol] + L-methionine R-oxide [extracellular] => ADP [cytosol] + Phosphate [cytosol] + H+ [cytosol] + L-methionine R-oxide [cytosol]. L-methionine R-oxide transport via ABC system, encoded by (1423765_._4_._peg_._1922 or 1423765_._4_._peg_._1926) and 1423765_._4_._peg_._1925.
- H2O [cytosol] + ATP [cytosol] + Pb [cytosol] => ADP [cytosol] + Phosphate [cytosol] + H+ [cytosol] + Pb [extracellular]. Lead (Pb+2) ABC transporter, encoded by 1423765_._4_._peg_._1461 or 1423765_._4_._peg_._2482 or 1423765_._4_._peg_._2587 or 1423765_._4_._peg_._55.
- H2O [cytosol] + ATP [cytosol] + L-alanylglycine [extracellular] => ADP [cytosol] + Phosphate [cytosol] + H+ [cytosol] + L-alanylglycine [cytosol]. oligopeptide-transporting ATPase (EC 3.6.3.23, 3.A.1.5.-), encoded by (1423765_._4_._peg_._1157 or 1423765_._4_._peg_._1998) or (1423765_._4_._peg_._1155 or 1423765_._4_._peg_._2000) or (1423765_._4_._peg_._1158 or 1423765_._4_._peg_._1999) or (1423765_._4_._peg_._1154 or 1423765_._4_._peg_._2002).
- H2O [cytosol] + ATP [cytosol] + ala-L-Thr-L [extracellular] => ADP [cytosol] + Phosphate [cytosol] + H+ [cytosol] + ala-L-Thr-L [cytosol]. Dipeptide transport via ABC system (ala-thr) (EC 3.A.1.5.-), encoded by (1423765_._4_._peg_._1157 or 1423765_._4_._peg_._1998) or (1423765_._4_._peg_._1155 or 1423765_._4_._peg_._2000) or (1423765_._4_._peg_._1158 or 1423765_._4_._peg_._1999) or (1423765_._4_._peg_._1154 or 1423765_._4_._peg_._2002).
- H2O [cytosol] + ATP [cytosol] + ala-L-glu-L [extracellular] => ADP [cytosol] + Phosphate [cytosol] + H+ [cytosol] + ala-L-glu-L [cytosol]. Dipeptide transport via ABC system (ala-glu) (EC 3.A.1.5.-), encoded by (1423765_._4_._peg_._1157 or 1423765_._4_._peg_._1998) or (1423765_._4_._peg_._1155 or 1423765_._4_._peg_._2000) or (1423765_._4_._peg_._1158 or 1423765_._4_._peg_._1999) or (1423765_._4_._peg_._1154 or 1423765_._4_._peg_._2002).
- Phosphoenolpyruvate [cytosol] + Salicin [extracellular] <=> Pyruvate [cytosol] + Salicin-6P [cytosol]. salicin transport via PEP:Pyr PTS, encoded by (1423765_._4_._peg_._1001 or 1423765_._4_._peg_._1174 or 1423765_._4_._peg_._1494 or 1423765_._4_._peg_._1957 or 1423765_._4_._peg_._2226 or 1423765_._4_._peg_._300 or 1423765_._4_._peg_._935) and (1423765_._4_._peg_._1001 or 1423765_._4_._peg_._1174 or 1423765_._4_._peg_._1494 or 1423765_._4_._peg_._1957 or 1423765_._4_._peg_._2226 or 1423765_._4_._peg_._300 or 1423765_._4_._peg_._935) and (1423765_._4_._peg_._1001 or 1423765_._4_._peg_._1174 or 1423765_._4_._peg_._1494 or 1423765_._4_._peg_._1957 or 1423765_._4_._peg_._2226 or 1423765_._4_._peg_._300 or 1423765_._4_._peg_._935) and 1423765_._4_._peg_._2596.
- Phosphoenolpyruvate [cytosol] + GLUM [extracellular] <=> Pyruvate [cytosol] + D-Glucosamine phosphate [cytosol]. D-glucosamine transport via PEP:Pyr PTS, encoded by 1423765_._4_._peg_._2596.
- Phosphoenolpyruvate [cytosol] + D-Fructose [extracellular] <=> Pyruvate [cytosol] + D-fructose-1-phosphate [cytosol]. D-fructose transport via PEP:Pyr PTS, encoded by (1423765_._4_._peg_._1089 or 1423765_._4_._peg_._70) and (1423765_._4_._peg_._1089 or 1423765_._4_._peg_._70) and 1423765_._4_._peg_._1089 and 1423765_._4_._peg_._2596.
- Phosphoenolpyruvate [cytosol] + D-Mannitol [extracellular] <=> Pyruvate [cytosol] + D-mannitol-1-phosphate [cytosol]. mannitol transport via PEP:Pyr PTS, encoded by 1423765_._4_._peg_._2596.
- Phosphoenolpyruvate [cytosol] + Maltose [extracellular] <=> Pyruvate [cytosol] + maltose-6-phosphate [cytosol]. maltose transport via PEP:Pyr PTS, encoded by (1423765_._4_._peg_._1821 or 1423765_._4_._peg_._333) and (1423765_._4_._peg_._1821 or 1423765_._4_._peg_._333) and 1423765_._4_._peg_._2596.
- Phosphoenolpyruvate [cytosol] + Sucrose [extracellular] <=> Pyruvate [cytosol] + 6-Phosphosucrose [cytosol]. sucrose transport via PEP:Pyr PTS, encoded by (1423765_._4_._peg_._1218 or 1423765_._4_._peg_._1411) and (1423765_._4_._peg_._1218 or 1423765_._4_._peg_._1411) and 1423765_._4_._peg_._2596.
- Phosphoenolpyruvate [cytosol] + Dulcose [extracellular] <=> Pyruvate [cytosol] + Galactitol 1-phosphate [cytosol]. Galactitol transport via PEP:Pyr PTS, encoded by (1423765_._4_._peg_._384 or 1423765_._4_._peg_._925) and (1423765_._4_._peg_._92 or 1423765_._4_._peg_._926) and 1423765_._4_._peg_._2596 and 1423765_._4_._peg_._383.
- Phosphoenolpyruvate [cytosol] + N-Acetyl-D-glucosamine [extracellular] <=> Pyruvate [cytosol] + N-Acetyl-D-glucosamine 6-phosphate [cytosol]. N-Acetyl-D-glucosamine transport via PEP:Pyr PTS, encoded by 1423765_._4_._peg_._2596 and 1423765_._4_._peg_._559 and 1423765_._4_._peg_._559.
- Phosphoenolpyruvate [cytosol] + Ursin [extracellular] <=> Pyruvate [cytosol] + Arbutin-6P [cytosol]. arbutin transport via PEP:Pyr PTS, encoded by (1423765_._4_._peg_._1001 or 1423765_._4_._peg_._1174 or 1423765_._4_._peg_._1494 or 1423765_._4_._peg_._1957 or 1423765_._4_._peg_._2226 or 1423765_._4_._peg_._300 or 1423765_._4_._peg_._935) and (1423765_._4_._peg_._1001 or 1423765_._4_._peg_._1174 or 1423765_._4_._peg_._1494 or 1423765_._4_._peg_._1957 or 1423765_._4_._peg_._2226 or 1423765_._4_._peg_._300 or 1423765_._4_._peg_._935) and (1423765_._4_._peg_._1001 or 1423765_._4_._peg_._1174 or 1423765_._4_._peg_._1494 or 1423765_._4_._peg_._1957 or 1423765_._4_._peg_._2226 or 1423765_._4_._peg_._300 or 1423765_._4_._peg_._935) and 1423765_._4_._peg_._2596.
- Phosphoenolpyruvate [cytosol] + Sorbitol [extracellular] <=> Pyruvate [cytosol] + Sorbitol 6-phosphate [cytosol]. D-sorbitol transport via PEP:Pyr PTS, encoded by 1423765_._4_._peg_._2596.
- Phosphoenolpyruvate [cytosol] + D-Mannose [extracellular] <=> Pyruvate [cytosol] + D-mannose-6-phosphate [cytosol]. D-mannose transport via PEP:Pyr PTS, encoded by (1423765_._4_._peg_._1301 or 1423765_._4_._peg_._1532 or 1423765_._4_._peg_._1963 or 1423765_._4_._peg_._551) or ((1423765_._4_._peg_._1817 or 1423765_._4_._peg_._553) and (1423765_._4_._peg_._1962 or 1423765_._4_._peg_._552) and 1423765_._4_._peg_._2596 and 1423765_._4_._peg_._553).
- D-Glucose [extracellular] + Phosphoenolpyruvate [cytosol] <=> Pyruvate [cytosol] + D-glucose-6-phosphate [cytosol]. D-glucose transport via PEP:Pyr PTS, encoded by 1423765_._4_._peg_._1496 or (1423765_._4_._peg_._1496 and 1423765_._4_._peg_._2596) or ((1423765_._4_._peg_._1821 or 1423765_._4_._peg_._333) and (1423765_._4_._peg_._1821 or 1423765_._4_._peg_._333)).
- Phosphoenolpyruvate [cytosol] + TRHL [extracellular] <=> Pyruvate [cytosol] + Trehalose 6-phosphate [cytosol]. trehalose transport via PEP:Pyr PTS, encoded by (1423765_._4_._peg_._295 or 1423765_._4_._peg_._434 or 1423765_._4_._peg_._64 or 1423765_._4_._peg_._916) and (1423765_._4_._peg_._295 or 1423765_._4_._peg_._434 or 1423765_._4_._peg_._64 or 1423765_._4_._peg_._916) and 1423765_._4_._peg_._2596.
- Phosphoenolpyruvate [cytosol] + CELB [extracellular] <=> Pyruvate [cytosol] + cellobiose 6-phoshate [cytosol]. cellobiose transport via PEP:Pyr PTS, encoded by ((1423765_._4_._peg_._100 or 1423765_._4_._peg_._1107 or 1423765_._4_._peg_._1128 or 1423765_._4_._peg_._1138 or 1423765_._4_._peg_._1166 or 1423765_._4_._peg_._1169 or 1423765_._4_._peg_._1171 or 1423765_._4_._peg_._1176 or 1423765_._4_._peg_._1208 or 1423765_._4_._peg_._18 or 1423765_._4_._peg_._1837 or 1423765_._4_._peg_._2049 or 1423765_._4_._peg_._2101 or 1423765_._4_._peg_._2109 or 1423765_._4_._peg_._2181 or 1423765_._4_._peg_._2613 or 1423765_._4_._peg_._265 or 1423765_._4_._peg_._290 or 1423765_._4_._peg_._362 or 1423765_._4_._peg_._424 or 1423765_._4_._peg_._81 or 1423765_._4_._peg_._880) and (1423765_._4_._peg_._1142 or 1423765_._4_._peg_._2102)) or (1423765_._4_._peg_._1108 or 1423765_._4_._peg_._1143 or 1423765_._4_._peg_._2100 or 1423765_._4_._peg_._914).
- H2O [cytosol] + ATP [cytosol] + Cd2+ [cytosol] => ADP [cytosol] + Phosphate [cytosol] + H+ [cytosol] + Cd2+ [extracellular]. Cadmium-translocating P-type ATPase (EC 3.6.3.3, 3.6.3.46, 3.A.3.-.-), encoded by 1423765_._4_._peg_._1461 or 1423765_._4_._peg_._2482 or 1423765_._4_._peg_._2587 or 1423765_._4_._peg_._55.
- H2O [cytosol] + ATP [cytosol] + Glycerol-3-phosphate [extracellular] => ADP [cytosol] + Phosphate [cytosol] + H+ [cytosol] + Glycerol-3-phosphate [cytosol]. ATP phosphohydrolase (glycerol-3-phosphate-importing) (EC 3.6.3.20, 7.6.2.j), encoded by 1423765_._4_._peg_._1262 or 1423765_._4_._peg_._1264 or 1423765_._4_._peg_._1263.
- H2O [cytosol] => H2O [extracellular]. H2Ot5, no gene assigned.
- L-Glutamate [extracellular] + Na+ [extracellular] <=> L-Glutamate [cytosol] + Na+ [cytosol]. Na+/glutamate symport, encoded by 1423765_._4_._peg_._496.
- H+ [extracellular] + L-Arabinose [extracellular] <=> H+ [cytosol] + L-Arabinose [cytosol]. L-arabinose transport via proton symport, encoded by 1423765_._4_._peg_._2070.
- H2O [cytosol] + ATP [cytosol] + Cys-Gly [extracellular] => ADP [cytosol] + Phosphate [cytosol] + H+ [cytosol] + Cys-Gly [cytosol]. oligopeptide-transporting ATPase (EC 3.6.3.23, 3.A.1.5.-), encoded by (1423765_._4_._peg_._1157 or 1423765_._4_._peg_._1998) or (1423765_._4_._peg_._1155 or 1423765_._4_._peg_._2000) or (1423765_._4_._peg_._1158 or 1423765_._4_._peg_._1999) or (1423765_._4_._peg_._1154 or 1423765_._4_._peg_._2002).
- H+ [extracellular] + GLCN [extracellular] <=> H+ [cytosol] + GLCN [cytosol]. D-gluconate transport via proton symport, reversible, encoded by 1423765_._4_._peg_._417 or 1423765_._4_._peg_._429.
- NH3 [extracellular] <=> NH3 [cytosol]. Ammonia transport via diffusion, encoded by 1423765_._4_._peg_._185.
- L-Arginine [extracellular] + Ornithine [cytosol] <=> L-Arginine [cytosol] + Ornithine [extracellular]. arginine/ornithine antiporter, encoded by 1423765_._4_._peg_._1769.
- H2O [cytosol] + ATP [cytosol] + hexanesulfonate [extracellular] => ADP [cytosol] + Phosphate [cytosol] + H+ [cytosol] + hexanesulfonate [cytosol]. hexanesulfonate transport via ABC system, encoded by 1423765_._4_._peg_._1181.
- H2O [cytosol] + ATP [cytosol] + Gly-Met [extracellular] => ADP [cytosol] + Phosphate [cytosol] + H+ [cytosol] + Gly-Met [cytosol]. oligopeptide-transporting ATPase (EC 3.6.3.23, 3.A.1.5.-), encoded by (1423765_._4_._peg_._1157 or 1423765_._4_._peg_._1998) or (1423765_._4_._peg_._1155 or 1423765_._4_._peg_._2000) or (1423765_._4_._peg_._1158 or 1423765_._4_._peg_._1999) or (1423765_._4_._peg_._1154 or 1423765_._4_._peg_._2002).
- H2O [cytosol] + ATP [cytosol] + Phosphate [extracellular] <=> ADP [cytosol] + 2 Phosphate [cytosol] + H+ [cytosol]. phosphate-transporting ATPase (EC 3.6.3.27, 3.A.1.7.-, 7.3.2.1), encoded by (1423765_._4_._peg_._2540 or 1423765_._4_._peg_._2541 or 1423765_._4_._peg_._565) and (1423765_._4_._peg_._2542 or 1423765_._4_._peg_._564) and (1423765_._4_._peg_._2543 or 1423765_._4_._peg_._563) and (1423765_._4_._peg_._2544 or 1423765_._4_._peg_._562).
- H2O [cytosol] + ATP [cytosol] + L-Methionine [extracellular] => ADP [cytosol] + Phosphate [cytosol] + L-Methionine [cytosol] + H+ [cytosol]. nonpolar-amino-acid-transporting ATPase (EC 3.6.3.22), encoded by (1423765_._4_._peg_._1922 or 1423765_._4_._peg_._1926) and 1423765_._4_._peg_._1925.
- 0.5 O2 [cytosol] + 2.5 H+ [cytosol] + Ubiquinol-8 [cytosol] => H2O [cytosol] + 2.5 H+ [extracellular] + Ubiquinone-8 [cytosol]. cytochrome oxidase bo3 (ubiquinol-8: 2.5 protons), encoded by 1423765_._4_._peg_._170 and 1423765_._4_._peg_._171.
- H2O [cytosol] + ATP [cytosol] + Zn2+ [extracellular] => ADP [cytosol] + Phosphate [cytosol] + Zn2+ [cytosol] + H+ [cytosol]. zinc transport via ABC system (EC 3.A.1.15.-, 7.2.2.s), encoded by 1423765_._4_._peg_._1194 or 1423765_._4_._peg_._140.
- H2O [cytosol] + ATP [cytosol] + ala-L-asp-L [extracellular] => ADP [cytosol] + Phosphate [cytosol] + H+ [cytosol] + ala-L-asp-L [cytosol]. oligopeptide-transporting ATPase (EC 3.6.3.23, 3.A.1.5.-), encoded by (1423765_._4_._peg_._1157 or 1423765_._4_._peg_._1998) or (1423765_._4_._peg_._1155 or 1423765_._4_._peg_._2000) or (1423765_._4_._peg_._1158 or 1423765_._4_._peg_._1999) or (1423765_._4_._peg_._1154 or 1423765_._4_._peg_._2002).
- NADH [cytosol] + 3.8 H+ [cytosol] + 2-Demethylmenaquinone 8 [cytosol] <=> NAD [cytosol] + 2.8 H+ [extracellular] + 2-Demethylmenaquinol 8 [cytosol]. NADH dehydrogenase (demethylmenaquinone-8 & 2.8 protons) (EC 1.6.5.3), encoded by 1423765_._4_._peg_._41.
- H2O [cytosol] + ATP [cytosol] + ethanesulfonate [extracellular] => ADP [cytosol] + Phosphate [cytosol] + H+ [cytosol] + ethanesulfonate [cytosol]. ethanesulfonate transport via ABC system, encoded by 1423765_._4_._peg_._1181.
- H2O [cytosol] + ATP [cytosol] + Taurine [extracellular] => ADP [cytosol] + Phosphate [cytosol] + H+ [cytosol] + Taurine [cytosol]. ATP phosphohydrolase (taurine-importing) (EC 3.6.3.36, 3.A.1.17.-), encoded by 1423765_._4_._peg_._1181.
- H2O [cytosol] + ATP [cytosol] + Gly-Phe [extracellular] => ADP [cytosol] + Phosphate [cytosol] + H+ [cytosol] + Gly-Phe [cytosol]. Gly-Phe ABC transporters (EC 3.A.1.5.-), encoded by (1423765_._4_._peg_._1157 or 1423765_._4_._peg_._1998) or (1423765_._4_._peg_._1155 or 1423765_._4_._peg_._2000) or (1423765_._4_._peg_._1158 or 1423765_._4_._peg_._1999) or (1423765_._4_._peg_._1154 or 1423765_._4_._peg_._2002).
- H+ [extracellular] + Xylose [extracellular] <=> H+ [cytosol] + Xylose [cytosol]. D-xylose transport in via proton symport, encoded by 1423765_._4_._peg_._2070 or (1423765_._4_._peg_._1970 or 1423765_._4_._peg_._1995).
- H2O [cytosol] + ATP [cytosol] + D-Methionine [extracellular] => ADP [cytosol] + Phosphate [cytosol] + H+ [cytosol] + D-Methionine [cytosol]. D-methionine transport via ABC system (EC 7.4.2.j), encoded by (1423765_._4_._peg_._1922 or 1423765_._4_._peg_._1926) and 1423765_._4_._peg_._1925.
- H2O [cytosol] + ATP [cytosol] + Butyro-betaine [extracellular] => ADP [cytosol] + Phosphate [cytosol] + H+ [cytosol] + Butyro-betaine [cytosol]. Butyro-betaine ABC transport, encoded by (1423765_._4_._peg_._1857 or 1423765_._4_._peg_._376) and (1423765_._4_._peg_._1857 or 1423765_._4_._peg_._377) and 1423765_._4_._peg_._1856.
- H2O [cytosol] + ATP [cytosol] + Gly-Cys [extracellular] => ADP [cytosol] + Phosphate [cytosol] + H+ [cytosol] + Gly-Cys [cytosol]. Gly-Cys ABC transporters (EC 3.A.1.5.-), encoded by (1423765_._4_._peg_._1157 or 1423765_._4_._peg_._1998) or (1423765_._4_._peg_._1155 or 1423765_._4_._peg_._2000) or (1423765_._4_._peg_._1158 or 1423765_._4_._peg_._1999) or (1423765_._4_._peg_._1154 or 1423765_._4_._peg_._2002).
- H+ [extracellular] + XAN [extracellular] <=> H+ [cytosol] + XAN [cytosol]. Xanthine ion-coupled transport (EC 2.A.40.-.-), encoded by 1423765_._4_._peg_._1133 or 1423765_._4_._peg_._4.
- NADH [cytosol] + 4.5 H+ [cytosol] + Ubiquinone-8 [cytosol] <=> NAD [cytosol] + 3.5 H+ [extracellular] + Ubiquinol-8 [cytosol]. NADH dehydrogenase (ubiquinone-8 & 3.5 protons) (EC 1.6.5.3), encoded by 1423765_._4_._peg_._41.
- H2O [cytosol] + ATP [cytosol] + Gly-Gln [extracellular] => ADP [cytosol] + Phosphate [cytosol] + H+ [cytosol] + Gly-Gln [cytosol]. oligopeptide-transporting ATPase (EC 3.6.3.23, 3.A.1.5.-), encoded by (1423765_._4_._peg_._1157 or 1423765_._4_._peg_._1998) or (1423765_._4_._peg_._1155 or 1423765_._4_._peg_._2000) or (1423765_._4_._peg_._1158 or 1423765_._4_._peg_._1999) or (1423765_._4_._peg_._1154 or 1423765_._4_._peg_._2002).
- H+ [extracellular] + Galactose [extracellular] <=> H+ [cytosol] + Galactose [cytosol]. D-galactose transport in via proton symport, encoded by 1423765_._4_._peg_._2070.
- H2O [cytosol] + ATP [cytosol] + Thyminose [extracellular] => ADP [cytosol] + Phosphate [cytosol] + H+ [cytosol] + Thyminose [cytosol]. monosaccharide-transporting ATPase (EC 3.6.3.17), encoded by 1423765_._4_._peg_._1019 and 1423765_._4_._peg_._1020 and 1423765_._4_._peg_._1021.
- H+ [extracellular] + L-Lactate [extracellular] <=> H+ [cytosol] + L-Lactate [cytosol]. L-lactate reversible transport via proton symport, encoded by 1423765_._4_._peg_._1764.
- H2O [cytosol] + ATP [cytosol] + Isethionate [extracellular] => ADP [cytosol] + Phosphate [cytosol] + H+ [cytosol] + Isethionate [cytosol]. Isethionate transport via ABC system, encoded by 1423765_._4_._peg_._1181.
- H2O [cytosol] + ATP [cytosol] + butanesulfonate [extracellular] => ADP [cytosol] + Phosphate [cytosol] + H+ [cytosol] + butanesulfonate [cytosol]. butanesulfonate transport via ABC system, encoded by 1423765_._4_._peg_._1181.
- L-Lysine [extracellular] + H+ [extracellular] <=> L-Lysine [cytosol] + H+ [cytosol]. L-lysine reversible transport via proton symport, encoded by 1423765_._4_._peg_._1306.
- H2O [cytosol] + ATP [cytosol] + BET [extracellular] => ADP [cytosol] + Phosphate [cytosol] + H+ [cytosol] + BET [cytosol]. Glycine betaine transport via ABC system (EC 3.A.1.12.-), encoded by ((1423765_._4_._peg_._1857 or 1423765_._4_._peg_._376) and (1423765_._4_._peg_._1857 or 1423765_._4_._peg_._377) and 1423765_._4_._peg_._1856) or 1423765_._4_._peg_._1856.
- H2O [cytosol] + ATP [cytosol] + Gly-Tyr [extracellular] => ADP [cytosol] + Phosphate [cytosol] + H+ [cytosol] + Gly-Tyr [cytosol]. Gly-Try ABC transporters (EC 3.A.1.5.-), encoded by (1423765_._4_._peg_._1157 or 1423765_._4_._peg_._1998) or (1423765_._4_._peg_._1155 or 1423765_._4_._peg_._2000) or (1423765_._4_._peg_._1158 or 1423765_._4_._peg_._1999) or (1423765_._4_._peg_._1154 or 1423765_._4_._peg_._2002).
- H2O [cytosol] + ATP [cytosol] + fe3 [extracellular] => ADP [cytosol] + Phosphate [cytosol] + H+ [cytosol] + fe3 [cytosol]. ATP phosphohydrolase (ferric-ion-transporting) (EC 3.6.3.30, 7.2.2.e), no gene assigned.
- H+ [cytosol] + Na+ [extracellular] <=> H+ [extracellular] + Na+ [cytosol]. Proton sodium antiport, encoded by 1423765_._4_._peg_._581 or (1423765_._4_._peg_._1874 or 1423765_._4_._peg_._2527 or 1423765_._4_._peg_._45) or (1423765_._4_._peg_._1874 or 1423765_._4_._peg_._2527 or 1423765_._4_._peg_._45).
- Mn2+ [extracellular] + H+ [extracellular] => Mn2+ [cytosol] + H+ [cytosol]. manganese transport in via proton symport (EC 2.A.55.-.-), encoded by 1423765_._4_._peg_._1472 or 1423765_._4_._peg_._229.
- Co2+ [cytosol] <=> Co2+ [extracellular]. cobalt transport in/out via permease (no H+), encoded by 1423765_._4_._peg_._945.
- H2O [cytosol] + ATP [cytosol] + ARSENOBETAINE [extracellular] => ADP [cytosol] + Phosphate [cytosol] + H+ [cytosol] + ARSENOBETAINE [cytosol]. arsenobetaine transport in via ABC system, encoded by (1423765_._4_._peg_._1857 or 1423765_._4_._peg_._376) and (1423765_._4_._peg_._1857 or 1423765_._4_._peg_._377) and 1423765_._4_._peg_._1856.
- H2O [cytosol] + ATP [cytosol] + L-Methionine S-oxide [extracellular] => ADP [cytosol] + Phosphate [cytosol] + H+ [cytosol] + L-Methionine S-oxide [cytosol]. L-methionine S-oxide transport via ABC system, encoded by (1423765_._4_._peg_._1922 or 1423765_._4_._peg_._1926) and 1423765_._4_._peg_._1925.
- H2O [cytosol] + ATP [cytosol] + Hg2+ [cytosol] => ADP [cytosol] + Phosphate [cytosol] + H+ [cytosol] + Hg2+ [extracellular]. Mercury (Hg+2) ABC transporter, encoded by 1423765_._4_._peg_._1461 or 1423765_._4_._peg_._2482 or 1423765_._4_._peg_._2587 or 1423765_._4_._peg_._55.
- H2O [cytosol] + ATP [cytosol] + Ala-Leu [extracellular] => ADP [cytosol] + Phosphate [cytosol] + H+ [cytosol] + Ala-Leu [cytosol]. oligopeptide-transporting ATPase (EC 3.6.3.23, 3.A.1.5.-), encoded by (1423765_._4_._peg_._1157 or 1423765_._4_._peg_._1998) or (1423765_._4_._peg_._1155 or 1423765_._4_._peg_._2000) or (1423765_._4_._peg_._1158 or 1423765_._4_._peg_._1999) or (1423765_._4_._peg_._1154 or 1423765_._4_._peg_._2002).
- H2O [cytosol] + ATP [cytosol] + L-Cysteate [extracellular] => ADP [cytosol] + Phosphate [cytosol] + H+ [cytosol] + L-Cysteate [cytosol]. cysteate transport via ABC system, encoded by 1423765_._4_._peg_._1181.
- H2O [cytosol] + ATP [cytosol] + gly-asp-L [extracellular] => ADP [cytosol] + Phosphate [cytosol] + H+ [cytosol] + gly-asp-L [cytosol]. oligopeptide-transporting ATPase (EC 3.6.3.23), encoded by (1423765_._4_._peg_._1157 or 1423765_._4_._peg_._1998) or (1423765_._4_._peg_._1155 or 1423765_._4_._peg_._2000) or (1423765_._4_._peg_._1158 or 1423765_._4_._peg_._1999) or (1423765_._4_._peg_._1154 or 1423765_._4_._peg_._2002).
- H2O [cytosol] + ATP [cytosol] + MOPS [extracellular] => ADP [cytosol] + Phosphate [cytosol] + H+ [cytosol] + MOPS [cytosol]. MOPS transport via ABC system, encoded by 1423765_._4_._peg_._1181.
- H+ [extracellular] + HYXN [extracellular] <=> H+ [cytosol] + HYXN [cytosol]. Hypoxanthine ion-coupled transport, encoded by 1423765_._4_._peg_._1459 or 1423765_._4_._peg_._454.
- H2O [cytosol] + ATP [cytosol] + crotonobetaine [extracellular] => ADP [cytosol] + Phosphate [cytosol] + H+ [cytosol] + crotonobetaine [cytosol]. Crotono-betaine ABC transport, encoded by (1423765_._4_._peg_._1857 or 1423765_._4_._peg_._376) and (1423765_._4_._peg_._1857 or 1423765_._4_._peg_._377) and 1423765_._4_._peg_._1856.
- H2O [cytosol] + ATP [cytosol] + Sulfoacetate [extracellular] => ADP [cytosol] + Phosphate [cytosol] + H+ [cytosol] + Sulfoacetate [cytosol]. sulfoacetate transport via ABC system, encoded by 1423765_._4_._peg_._1181.
- H2O [cytosol] + ATP [cytosol] + gly-pro-L [extracellular] => ADP [cytosol] + Phosphate [cytosol] + H+ [cytosol] + gly-pro-L [cytosol]. Dipeptide transport via ABC system (gly-pro-L) (EC 3.A.1.5.-), encoded by (1423765_._4_._peg_._1157 or 1423765_._4_._peg_._1998) or (1423765_._4_._peg_._1155 or 1423765_._4_._peg_._2000) or (1423765_._4_._peg_._1158 or 1423765_._4_._peg_._1999) or (1423765_._4_._peg_._1154 or 1423765_._4_._peg_._2002).
- H2O [cytosol] + ATP [cytosol] + Gly-Leu [extracellular] => ADP [cytosol] + Phosphate [cytosol] + H+ [cytosol] + Gly-Leu [cytosol]. Gly-Leu ABC transporters (EC 3.A.1.5.-), encoded by (1423765_._4_._peg_._1157 or 1423765_._4_._peg_._1998) or (1423765_._4_._peg_._1155 or 1423765_._4_._peg_._2000) or (1423765_._4_._peg_._1158 or 1423765_._4_._peg_._1999) or (1423765_._4_._peg_._1154 or 1423765_._4_._peg_._2002).
- H2O [cytosol] + ATP [cytosol] + Mn2+ [extracellular] => ADP [cytosol] + Phosphate [cytosol] + Mn2+ [cytosol] + H+ [cytosol]. ABC-type manganese permease complex (EC 3.6.3.35, 3.A.1.15.-, 7.2.2.c), encoded by 1423765_._4_._peg_._1657 and 1423765_._4_._peg_._1658 and 1423765_._4_._peg_._1659.
- O2 [extracellular] <=> O2 [cytosol]. O2 transport via diffusion, no gene assigned.
- H2O [cytosol] + ATP [cytosol] + gly-glu-L [extracellular] => ADP [cytosol] + Phosphate [cytosol] + H+ [cytosol] + gly-glu-L [cytosol]. Dipeptide transport via ABC system (gly-glu), encoded by (1423765_._4_._peg_._1157 or 1423765_._4_._peg_._1998) or (1423765_._4_._peg_._1155 or 1423765_._4_._peg_._2000) or (1423765_._4_._peg_._1158 or 1423765_._4_._peg_._1999) or (1423765_._4_._peg_._1154 or 1423765_._4_._peg_._2002).
- H2O [cytosol] + ATP [cytosol] + methanesulfonate [extracellular] => ADP [cytosol] + Phosphate [cytosol] + H+ [cytosol] + methanesulfonate [cytosol]. methanesulfonate transport via ABC system, encoded by 1423765_._4_._peg_._1181.
- H2O [cytosol] + ATP [cytosol] + Ala-Gln [extracellular] => ADP [cytosol] + Phosphate [cytosol] + H+ [cytosol] + Ala-Gln [cytosol]. oligopeptide-transporting ATPase (EC 3.6.3.23, 3.A.1.5.-), encoded by (1423765_._4_._peg_._1157 or 1423765_._4_._peg_._1998) or (1423765_._4_._peg_._1155 or 1423765_._4_._peg_._2000) or (1423765_._4_._peg_._1158 or 1423765_._4_._peg_._1999) or (1423765_._4_._peg_._1154 or 1423765_._4_._peg_._2002).
- H+ [extracellular] + Uracil [extracellular] <=> H+ [cytosol] + Uracil [cytosol]. Uracil permease (EC 2.A.40.-.-), encoded by 1423765_._4_._peg_._390.
- H2O [cytosol] + ATP [cytosol] + met-L-ala-L [extracellular] => ADP [cytosol] + Phosphate [cytosol] + H+ [cytosol] + met-L-ala-L [cytosol]. Dipeptide transport via ABC system (met-ala) (EC 3.A.1.5.-), encoded by (1423765_._4_._peg_._1157 or 1423765_._4_._peg_._1998) or (1423765_._4_._peg_._1155 or 1423765_._4_._peg_._2000) or (1423765_._4_._peg_._1158 or 1423765_._4_._peg_._1999) or (1423765_._4_._peg_._1154 or 1423765_._4_._peg_._2002).
- H2O [cytosol] + ATP [cytosol] + gly-asn-L [extracellular] => ADP [cytosol] + Phosphate [cytosol] + H+ [cytosol] + gly-asn-L [cytosol]. Dipeptide transport via ABC system (gly-asn) (EC 3.A.1.5.-), encoded by (1423765_._4_._peg_._1157 or 1423765_._4_._peg_._1998) or (1423765_._4_._peg_._1155 or 1423765_._4_._peg_._2000) or (1423765_._4_._peg_._1158 or 1423765_._4_._peg_._1999) or (1423765_._4_._peg_._1154 or 1423765_._4_._peg_._2002).
- K+ [extracellular] <=> K+ [cytosol]. Potassium uptake (EC 1.A.1.-.-), encoded by 1423765_._4_._peg_._2626.
- H2O [cytosol] + ATP [cytosol] + Ala-His [extracellular] => ADP [cytosol] + Phosphate [cytosol] + H+ [cytosol] + Ala-His [cytosol]. oligopeptide-transporting ATPase (EC 3.6.3.23, 3.A.1.5.-), encoded by (1423765_._4_._peg_._1157 or 1423765_._4_._peg_._1998) or (1423765_._4_._peg_._1155 or 1423765_._4_._peg_._2000) or (1423765_._4_._peg_._1158 or 1423765_._4_._peg_._1999) or (1423765_._4_._peg_._1154 or 1423765_._4_._peg_._2002).
- CO2 [extracellular] <=> CO2 [cytosol]. CO2 transporter via diffusion, no gene assigned.
- H+ [extracellular] + Riboflavin [extracellular] => H+ [cytosol] + Riboflavin [cytosol]. riboflavin transport in via proton symport, no gene assigned.
- H2O [cytosol] + ATP [cytosol] + L-Isoleucine [extracellular] => ADP [cytosol] + Phosphate [cytosol] + H+ [cytosol] + L-Isoleucine [cytosol]. nonpolar-amino-acid-transporting ATPase (EC 3.6.3.22), no gene assigned.
- Ca2+ [extracellular] + H+ [cytosol] => Ca2+ [cytosol] + H+ [extracellular]. calcium transport in/out via proton antiporter (EC 2.A.19.-.-), no gene assigned.
- PAN [extracellular] + Na+ [extracellular] => PAN [cytosol] + Na+ [cytosol]. Pantothenate sodium symporter, no gene assigned.
- Nicotinamide ribonucleotide [extracellular] => Nicotinamide ribonucleotide [cytosol]. NMN permease, no gene assigned.
- Menaquinone 7 [extracellular] => Menaquinone 7 [cytosol]. Menaquinone transport, no gene assigned.
- Cl- [extracellular] => Cl- [cytosol]. chlorideion transport out via diffusion, no gene assigned.
- Sulfate [extracellular] + H+ [extracellular] => Sulfate [cytosol] + H+ [cytosol]. sulfate transport in via proton symport (EC 2.A.53.-.-), no gene assigned.
- H2O [cytosol] + ATP [cytosol] + Heme [extracellular] => ADP [cytosol] + Phosphate [cytosol] + Heme [cytosol] + H+ [cytosol]. Heme transport via ABC system, no gene assigned.
- H2O [cytosol] + ATP [cytosol] + Thiamin [extracellular] => ADP [cytosol] + Phosphate [cytosol] + H+ [cytosol] + Thiamin [cytosol]. thiamine transport via ABC system (EC 7.6.2.p), no gene assigned.
- H+ [extracellular] + ocdca [extracellular] => H+ [cytosol] + ocdca [cytosol]. Octadecanoate transport via proton symport, no gene assigned.
- H2O [cytosol] + ATP [cytosol] + L-Valine [extracellular] => ADP [cytosol] + Phosphate [cytosol] + H+ [cytosol] + L-Valine [cytosol]. nonpolar-amino-acid-transporting ATPase (EC 3.6.3.22), no gene assigned.
- L-Tryptophan [extracellular] + H+ [extracellular] => L-Tryptophan [cytosol] + H+ [cytosol]. L-tryptophan transport in via proton symport (EC 2.A.3.1.-), no gene assigned.
- H+ [extracellular] + Folate [extracellular] => H+ [cytosol] + Folate [cytosol]. folate transport via proton simport, no gene assigned.
- H2O [cytosol] + ATP [cytosol] + Spermidine [extracellular] => ADP [cytosol] + Phosphate [cytosol] + H+ [cytosol] + Spermidine [cytosol]. spermidine transport via ABC system (EC 3.6.3.31), no gene assigned.
- H2O [cytosol] + ATP [cytosol] + Cu2+ [extracellular] => ADP [cytosol] + Phosphate [cytosol] + Cu2+ [cytosol] + H+ [cytosol]. Copper transport via ABC system, encoded by 1423765_._4_._peg_._1461 or 1423765_._4_._peg_._2482 or 1423765_._4_._peg_._2587 or 1423765_._4_._peg_._55.
- H2O [cytosol] + ATP [cytosol] + Cu2+ [cytosol] => ADP [cytosol] + Phosphate [cytosol] + Cu2+ [extracellular] + H+ [cytosol]. Copper-transporting ATPase (EC 3.6.3.-, 3.6.3.4, 3.A.3.-.-), encoded by 1423765_._4_._peg_._1461 or 1423765_._4_._peg_._2482 or 1423765_._4_._peg_._2587 or 1423765_._4_._peg_._55.
- NADH [cytosol] + 3 H+ [cytosol] + Menaquinone 8 [cytosol] => NAD [cytosol] + 2 H+ [extracellular] + Menaquinol 8 [cytosol]. NADH dehydrogenase (menaquinone-8 & 2 protons) (EC 1.6.5.3), encoded by 1423765_._4_._peg_._41.
- 0.5 O2 [cytosol] + 2 H+ [cytosol] + Menaquinol 8 [cytosol] => H2O [cytosol] + 2 H+ [extracellular] + Menaquinone 8 [cytosol]. cytochrome oxidase bd (menaquinol-8: 2 protons), encoded by 1423765_._4_._peg_._170 or 1423765_._4_._peg_._171.
- H2O [cytosol] + ATP [cytosol] + Mg [extracellular] => ADP [cytosol] + Phosphate [cytosol] + H+ [cytosol] + Mg [cytosol]. Mg2+-importing ATPase (EC 3.6.3.2, 7.2.2.m), no gene assigned.
- Mg [cytosol] <=> Mg [extracellular]. magnesium transport in/out via permease (no H+) (EC 1.A.35.-.-), encoded by 1423765_._4_._peg_._945.
- H2O [cytosol] + ATP [cytosol] + D-Ribose [extracellular] => ADP [cytosol] + Phosphate [cytosol] + H+ [cytosol] + D-Ribose [cytosol]. monosaccharide-transporting ATPase (EC 3.6.3.17), encoded by (1423765_._4_._peg_._1019 and 1423765_._4_._peg_._1020 and 1423765_._4_._peg_._1021) or 1423765_._4_._peg_._1024.
- H2O [cytosol] + ATP [cytosol] + D-Ribose [cytosol] => ADP [cytosol] + Phosphate [cytosol] + H+ [cytosol] + D-Ribose [extracellular]. D-ribose transport out via ABC system (EC 3.A.1.2.-), encoded by 1423765_._4_._peg_._1019 and 1423765_._4_._peg_._1020 and 1423765_._4_._peg_._1021.

Genes: 1423765_._4_._peg_._170, 1423765_._4_._peg_._1922, 1423765_._4_._peg_._1926, 1423765_._4_._peg_._1925, 1423765_._4_._peg_._1461, 1423765_._4_._peg_._2482, 1423765_._4_._peg_._2587, 1423765_._4_._peg_._55, 1423765_._4_._peg_._1157, 1423765_._4_._peg_._1998, 1423765_._4_._peg_._1155, 1423765_._4_._peg_._2000, 1423765_._4_._peg_._1158, 1423765_._4_._peg_._1999, 1423765_._4_._peg_._1154, 1423765_._4_._peg_._2002, 1423765_._4_._peg_._1001, 1423765_._4_._peg_._1174, 1423765_._4_._peg_._1494, 1423765_._4_._peg_._1957, 1423765_._4_._peg_._2226, 1423765_._4_._peg_._300, 1423765_._4_._peg_._935, 1423765_._4_._peg_._2596, 1423765_._4_._peg_._1089, 1423765_._4_._peg_._70, 1423765_._4_._peg_._1262, 1423765_._4_._peg_._1264, 1423765_._4_._peg_._1263, 1423765_._4_._peg_._496, 1423765_._4_._peg_._2070, 1423765_._4_._peg_._417, 1423765_._4_._peg_._429, 1423765_._4_._peg_._185, 1423765_._4_._peg_._1769, 1423765_._4_._peg_._1181, 1423765_._4_._peg_._1821, 1423765_._4_._peg_._333, 1423765_._4_._peg_._2540, 1423765_._4_._peg_._2541, 1423765_._4_._peg_._565, 1423765_._4_._peg_._2542, 1423765_._4_._peg_._564, 1423765_._4_._peg_._2543, 1423765_._4_._peg_._563, 1423765_._4_._peg_._2544, 1423765_._4_._peg_._562, 1423765_._4_._peg_._171, 1423765_._4_._peg_._1194, 1423765_._4_._peg_._140, 1423765_._4_._peg_._41, 1423765_._4_._peg_._1218, 1423765_._4_._peg_._1411, 1423765_._4_._peg_._384, 1423765_._4_._peg_._925, 1423765_._4_._peg_._92, 1423765_._4_._peg_._926, 1423765_._4_._peg_._383, 1423765_._4_._peg_._1970, 1423765_._4_._peg_._1995, 1423765_._4_._peg_._559, 1423765_._4_._peg_._1857, 1423765_._4_._peg_._376, 1423765_._4_._peg_._377, 1423765_._4_._peg_._1856, 1423765_._4_._peg_._1133, 1423765_._4_._peg_._4, 1423765_._4_._peg_._1301, 1423765_._4_._peg_._1532, 1423765_._4_._peg_._1963, 1423765_._4_._peg_._551, 1423765_._4_._peg_._1817, 1423765_._4_._peg_._553, 1423765_._4_._peg_._1962, 1423765_._4_._peg_._552, 1423765_._4_._peg_._1019, 1423765_._4_._peg_._1020, 1423765_._4_._peg_._1021, 1423765_._4_._peg_._1764, 1423765_._4_._peg_._1306, 1423765_._4_._peg_._581, 1423765_._4_._peg_._1874, 1423765_._4_._peg_._2527, 1423765_._4_._peg_._45, 1423765_._4_._peg_._1472, 1423765_._4_._peg_._229, 1423765_._4_._peg_._945, 1423765_._4_._peg_._1496, 1423765_._4_._peg_._295, 1423765_._4_._peg_._434, 1423765_._4_._peg_._64, 1423765_._4_._peg_._916, 1423765_._4_._peg_._1024, 1423765_._4_._peg_._1459, 1423765_._4_._peg_._454, 1423765_._4_._peg_._1657, 1423765_._4_._peg_._1658, 1423765_._4_._peg_._1659, 1423765_._4_._peg_._390, 1423765_._4_._peg_._2626, 1423765_._4_._peg_._100, 1423765_._4_._peg_._1107, 1423765_._4_._peg_._1128, 1423765_._4_._peg_._1138, 1423765_._4_._peg_._1166, 1423765_._4_._peg_._1169, 1423765_._4_._peg_._1171, 1423765_._4_._peg_._1176, 1423765_._4_._peg_._1208, 1423765_._4_._peg_._18, 1423765_._4_._peg_._1837, 1423765_._4_._peg_._2049, 1423765_._4_._peg_._2101, 1423765_._4_._peg_._2109, 1423765_._4_._peg_._2181, 1423765_._4_._peg_._2613, 1423765_._4_._peg_._265, 1423765_._4_._peg_._290, 1423765_._4_._peg_._362, 1423765_._4_._peg_._424, 1423765_._4_._peg_._81, 1423765_._4_._peg_._880, 1423765_._4_._peg_._1142, 1423765_._4_._peg_._2102, 1423765_._4_._peg_._1108, 1423765_._4_._peg_._1143, 1423765_._4_._peg_._2100, 1423765_._4_._peg_._914